592978.41 (emmamglass/ProbioticsAndWomensHealth): Lysine biosynthesis
Organism: Mediterraneibacter faecis
13 reactions and 29 genes.
The model file names no subsystems; reactions are grouped by the subsystem or pathway that their identifiers have in BiGG, VMH, KEGG or MetaCyc, so a group may be only a fragment of its pathway.
Gene identifiers with a prefix, such as psub:Pelsub_P2781, appear to be sequence matches in KEGG and can belong to other species.

reaction | equation | compartment | EC | gene rule | PMID
rxn01973_c: N-Succinyl-LL-2,6-diaminoheptanedioate amidohydrolase | N-Succinyl-L-2,6-diaminopimelate + H2O <=> LL-2,6-Diaminopimelate + Succinate | cytosol | 3.5.1.18 | psub:Pelsub_P2781 or rto:RTO_29580 or rto:RTO_14640 | -
rxn27789_c: DAPE | LL-2,6-Diaminopimelate <=> meso-2,6-Diaminopimelate | cytosol | 5.1.1.7 | rto:RTO_29490 | -
rxn27788_c: DAP-decarboxylase | meso-2,6-Diaminopimelate + H+ => L-Lysine + CO2 | cytosol | 4.1.1.20 | rto:RTO_17560 or caer:CSV91_01285 or csh:Closa_2618 | -
rxn00510_c: N6-(L-1,3-Dicarboxypropyl)-L-Lysine:Nad+ Oxidoreductase (L-Lysine-Forming) | Saccharopine + H2O + NAD <=> NADH + 2-Oxoglutarate + L-Lysine + H+ | cytosol | 1.5.1.7 | rto:RTO_08360 | -
rxn17384_c: 2-Aminoadipic Aminotransferase | 2-Oxoglutarate + L-2-Aminoadipate <=> 2-Oxoadipate + L-Glutamate | cytosol | 2.6.1.39 | hhl:Halha_1641 or bpro:PMF13cell1_04093 or cfm:BJL90_18620 or csq:CSCA_1167 or mas:Mahau_2250 or scd:Spica_0930 or cah:CAETHG_0937 or cthd:CDO33_18285 or dgi:Desgi_0526 or caci:CLOAM0729 | -
rxn03087_c: N-Succinyl-L-2,6-Diaminoheptanedioate:2-Oxoglutarate Amino-Transferase | 2-Oxoglutarate + N-Succinyl-L-2,6-diaminopimelate <=> N-Succinyl-L-2-amino-6-oxopimelate + L-Glutamate | cytosol | 2.6.1.17 | rto:RTO_14080 or rto:RTO_26420 | -
rxn03031_c: Succinyl-Coa:2,3,4,5-Tetrahydropyridine-2,6-Dicarboxylate N-Succinyltransferase | H2O + Succinyl-CoA + tetrahydrodipicolinate <=> N-Succinyl-L-2-amino-6-oxopimelate + CoA | cytosol | 2.3.1.117 | - | -
rxn24414_c: Ll-Dap Aminotransferase | 2-Oxoglutarate + LL-2,6-Diaminopimelate => H2O + L-Glutamate + H+ + tetrahydrodipicolinate | cytosol | 2.6.1.83 | rgn:RGna_14750 | -
rxn27816_c: (S)-2,3,4,5-tetrahydropyridine-2,6-dicarboxylate:NAD(P)+ oxidoreductase | tetrahydrodipicolinate + NAD <=> Dihydrodipicolinate + NADH + H+ | cytosol | 1.3.1.26 | rto:RTO_25560 | -
rxn27815_c: (S)-2,3,4,5-tetrahydropyridine-2,6-dicarboxylate:NAD(P)+ oxidoreductase | NADP + tetrahydrodipicolinate <=> NADPH + H+ + Dihydrodipicolinate | cytosol | 1.3.1.26 | rto:RTO_25560 | -
rxn01991_c: meso-2,6-diaminoheptanedioate:NADP+ oxidoreductase (deaminating) | H2O + NADP + meso-2,6-Diaminopimelate <=> L-2-Amino-6-oxopimelate + NADPH + NH3 + H+ | cytosol | 1.4.1.16 | rto:RTO_26020 | -
rxn02011_c: Udp-N-Acetylmuramoyl-L-Alanyl-D-Glutamate:(L)-Meso-2,6-Diaminoheptanedioate Gamma-Ligase (Adp-Forming) | ATP + meso-2,6-Diaminopimelate + UDP-N-acetylmuramoyl-L-alanyl-D-glutamate => UDP-N-acetylmuramoyl-L-alanyl-D-gamma-glutamyl-meso-2-6-diaminopimelate + ADP + Phosphate + H+ | cytosol | 6.3.2.13 | rto:RTO_10730 | -
rxn13914_c: UDP-N-acetylmuramoyl-L-alanyl-D-glutamyl-meso-2,6-diaminopimeloyl-D-alanyl-D-alanine synthetase | Ala-Ala + UDP-N-acetylmuramoyl-L-alanyl-D-gamma-glutamyl-meso-2-6-diaminopimelate + ATP <=> UDP-N-acetylmuramoyl-L-alanyl-D-glutamyl-6-carboxy-L-lysyl-D-alanyl- D-alanine + ADP + Phosphate + H+ | cytosol | 6.3.2.10, 6.3.2.15 | rto:RTO_06500 or dsf:UWK_01734 or hmo:HM1_1592 or slac:SKTS_14590 or halk:CUU95_12670 | -

Genes: hhl:Halha_1641, bpro:PMF13cell1_04093, cfm:BJL90_18620, csq:CSCA_1167, mas:Mahau_2250, scd:Spica_0930, cah:CAETHG_0937, cthd:CDO33_18285, dgi:Desgi_0526, caci:CLOAM0729, rto:RTO_17560, caer:CSV91_01285, csh:Closa_2618, psub:Pelsub_P2781, rto:RTO_29580, rto:RTO_14640, rto:RTO_14080, rto:RTO_26420, rto:RTO_25560, rto:RTO_06500, dsf:UWK_01734, hmo:HM1_1592, slac:SKTS_14590, halk:CUU95_12670, rto:RTO_26020, rto:RTO_29490, rto:RTO_08360, rgn:RGna_14750, rto:RTO_10730